Bl_obeum_A2162 (cumbof/muODE): ammonia assimilation cycle III
Organism: an organism or community that the file does not name
8 reactions and 4 genes.

1. L-Asparagine amidohydrolase (rxn00342_c0), EC 3.5.1.38, 3.5.1.1
   H2O + L-Asparagine → NH3 + L-Aspartate  (cytosol)

2. L-Aspartate ammonia-lyase (rxn00347_c0), EC 4.3.1.1
   L-Aspartate → NH3 + Fumarate  (cytosol)
   Genes: NZ_DS483517_1_16 or NZ_DS483517_1_17

3. D-Glutamine amidohydrolase (rxn01153_c0), EC 3.5.1.38, 3.5.1.1
   H2O + D-Glutamine → NH3 + D-Glutamate  (cytosol)

4. glutamine synthetase, putative (rxn31278_c0), EC 6.3.1.2
   ATP + NH3 + Undecaprenyl-diphospho-N-acetylmuramoyl-(N-acetylglucosamine)-L-alanyl-D-glutamyl-L-lysyl-D-alanyl-D-alanine → H+ + ADP + Phosphate + Undecaprenyl-diphospho-N-acetylmuramoyl-(N-acetylglucosamine)-L-alanyl-D-glutaminyl-L-lysyl-D-alanyl-D-alanine  (cytosol)
   Genes: NZ_DS483518_1_282

5. glutamine synthetase, putative (rxn31279_c0), EC 6.3.1.2
   ATP + NH3 + Undecaprenyl-diphospho-N-acetylmuramoyl--N-acetylglucosamine-L-ala-D-glu-meso-2-6-diaminopimeloyl-D-ala-D-ala → H+ + ADP + Phosphate + Undecaprenyl-diphospho-N-acetylmuramoyl-(N-acetylglucosamine)-L-alanyl-D-glutaminyl-meso-2,6-diaminopimeloyl-D-alanyl-D-alanine  (cytosol)
   Genes: NZ_DS483518_1_282

6. L-Glutamate:NADP+ oxidoreductase (deaminating) (rxn00184_c0), EC 1.4.1.3
   H2O + NADP + L-Glutamate ⇌ H+ + NADPH + NH3 + 2-Oxoglutarate  (cytosol)
   Genes: NZ_DS483518_1_281

7. L-Glutamate:ammonia ligase (ADP-forming) (rxn00187_c0), EC 6.3.1.2
   ATP + NH3 + L-Glutamate → H+ + ADP + Phosphate + L-Glutamine  (cytosol)
   Genes: NZ_DS483518_1_282

8. L-Glutamine amidohydrolase (rxn00189_c0), EC 3.5.1.38, 3.5.1.1
   H2O + L-Glutamine → NH3 + L-Glutamate  (cytosol)

Genes: NZ_DS483518_1_281, NZ_DS483518_1_282, NZ_DS483517_1_16, NZ_DS483517_1_17